A KEGG organism pathway
Organism: Flagellimonas sp. MMG031 (Prokaryotes > Bacteria > Bacteroidota > Flagellimonas)
The steps and any description are KEGG's general ones. This genome's genes are matched to them by orthology.
Only part of this genome's gene assignments is listed here.

Reaction sequence 1 (genes listed for only part of it):
Step 1: GTP => (8S)-3',8-Cyclo-7,8-dihydroguanosine 5'-triphosphate. GTP + S-Adenosyl-L-methionine + Reduced acceptor <=> (8S)-3',8-Cyclo-7,8-dihydroguanosine 5'-triphosphate + 5'-Deoxyadenosine + L-Methionine + Acceptor (R09394, EC 4.1.99.22). Catalysed by GTP 3',8-cyclase: moaA (ABNE31_12250).
Step 2: (8S)-3',8-Cyclo-7,8-dihydroguanosine 5'-triphosphate => Precursor Z. (8S)-3',8-Cyclo-7,8-dihydroguanosine 5'-triphosphate + H2O <=> Precursor Z + Diphosphate (R11372, EC 4.6.1.17). Catalysed by cyclic pyranopterin monophosphate synthase: moaCB (ABNE31_12255).
Step 3: Precursor Z => Molybdopterin. Precursor Z + 2 Thiocarboxy-[sulfur-carrier protein] <=> Molybdopterin + 2 Sulfur-carrier protein (R09395, EC 2.8.1.12). Catalysed by molybdopterin synthase catalytic subunit: ABNE31_12260.
Step 4: Molybdopterin => Adenylated molybdopterin. Reaction R09726.
Step 5: Adenylated molybdopterin => Molybdoenzyme molybdenum cofactor. Reaction R09735.

Further reactions:
GTP => Formamidopyrimidine nucleoside triphosphate. GTP + H2O <=> Formamidopyrimidine nucleoside triphosphate (R00428, EC 3.5.4.16). Catalysed by GTP cyclohydrolase IA: folE (ABNE31_10985), folE (ABNE31_16040).
Formamidopyrimidine nucleoside triphosphate => 2,5-Diaminopyrimidine nucleoside triphosphate. Formamidopyrimidine nucleoside triphosphate + H2O <=> 2,5-Diaminopyrimidine nucleoside triphosphate + Formate (R05046, EC 3.5.4.16). Catalysed by GTP cyclohydrolase IA: folE.
2,5-Diaminopyrimidine nucleoside triphosphate <=> 2,5-Diamino-6-(5'-triphosphoryl-3',4'-trihydroxy-2'-oxopentyl)-amino-4-oxopyrimidine (R05048, EC 3.5.4.16). Catalysed by GTP cyclohydrolase IA: folE.
2,5-Diamino-6-(5'-triphosphoryl-3',4'-trihydroxy-2'-oxopentyl)-amino-4-oxopyrimidine => 7,8-Dihydroneopterin 3'-triphosphate. 7,8-Dihydroneopterin 3'-triphosphate + H2O <=> 2,5-Diamino-6-(5'-triphosphoryl-3',4'-trihydroxy-2'-oxopentyl)-amino-4-oxopyrimidine (R04639, EC 3.5.4.16). Catalysed by GTP cyclohydrolase IA: folE.
7,8-Dihydroneopterin => 6-(Hydroxymethyl)-7,8-dihydropterin. 7,8-Dihydroneopterin <=> Glycolaldehyde + 6-(Hydroxymethyl)-7,8-dihydropterin (R03504, EC 4.1.2.25). Catalysed by 7,8-dihydroneopterin aldolase/epimerase/oxygenase: folB (ABNE31_02720).
6-(Hydroxymethyl)-7,8-dihydropterin => Dihydropteroate. 6-(Hydroxymethyl)-7,8-dihydropterin + 4-Aminobenzoate <=> Dihydropteroate + H2O (R03066, EC 2.5.1.15). Catalysed by dihydropteroate synthase: folP (ABNE31_15940).
6-Hydroxymethyl-7,8-dihydropterin diphosphate => Dihydropteroate. 6-Hydroxymethyl-7,8-dihydropterin diphosphate + 4-Aminobenzoate <=> Diphosphate + Dihydropteroate (R03067, EC 2.5.1.15). Catalysed by dihydropteroate synthase: folP.
GTP => 2,5-Diamino-6-(5-phospho-D-ribosylamino)pyrimidin-4(3H)-one. GTP + 4 H2O <=> Formate + 2,5-Diamino-6-(5-phospho-D-ribosylamino)pyrimidin-4(3H)-one + 2 Orthophosphate (R00425, EC 3.5.4.25). Catalysed by 3,4-dihydroxy 2-butanone 4-phosphate synthase / GTP cyclohydrolase II: ribB (ABNE31_12110).
6-Carboxy-5,6,7,8-tetrahydropterin => 7-Carboxy-7-carbaguanine. 6-Carboxy-5,6,7,8-tetrahydropterin <=> 7-Carboxy-7-carbaguanine + Ammonia (R10002, EC 4.3.99.3). Catalysed by 7-carboxy-7-deazaguanine synthase: ABNE31_16415.
7,8-Dihydroneopterin => 7,8-Dihydroxanthopterin. 7,8-Dihydroneopterin + Oxygen <=> 7,8-Dihydroxanthopterin + Formate + Glycolaldehyde (R11037, EC 1.13.11.81). Catalysed by 7,8-dihydroneopterin aldolase/epimerase/oxygenase: folB.
7,8-Dihydroneopterin <=> 7,8-Dihydromonapterin (R11073, EC 5.1.99.8). Catalysed by 7,8-dihydroneopterin aldolase/epimerase/oxygenase: folB.
4a-Hydroxytetrahydrobiopterin => Dihydrobiopterin. 4a-Hydroxytetrahydrobiopterin <=> Dihydrobiopterin + H2O (R04734, EC 4.2.1.96). Catalysed by 4a-hydroxytetrahydrobiopterin dehydratase: ABNE31_08305.
Molybdoenzyme molybdenum cofactor => Guanylyl molybdenum cofactor. Molybdoenzyme molybdenum cofactor + GTP <=> Guanylyl molybdenum cofactor + Diphosphate (R11581, EC 2.7.7.77). Catalysed by molybdenum cofactor guanylyltransferase: ABNE31_11415.

Name of this pathway: Folate biosynthesis - Flagellimonas sp. MMG031
KEGG pathway fld00790
Class: Metabolism > Metabolism of cofactors and vitamins
